# Nitrogen metabolism - Microbacterium sp. BDGP8
KEGG pathway mibd00910
Organism: Microbacterium sp. BDGP8 (Prokaryotes > Bacteria > Actinomycetota > Microbacterium)
The steps and any description are KEGG's general ones. This genome's genes are matched to them by orthology.
Only part of this genome's gene assignments is listed here.
Class: Metabolism > Energy metabolism

## Reactions
  Ammonia => L-Glutamine. ATP + L-Glutamate + Ammonia <=> ADP + Orthophosphate + L-Glutamine (R00253, EC 6.3.1.2). Catalysed by glutamine synthetase: glnA (P6897_06600), glnA (P6897_06635).
  L-Glutamate <=> Ammonia. L-Glutamate + NADP+ + H2O <=> 2-Oxoglutarate + Ammonia + NADPH + H+ (R00248, EC 1.4.1.13, 1.4.1.4). Catalysed by glutamate dehydrogenase (NADP+): gdhA (P6897_09305); glutamate synthase (NADPH) large chain: gltB (P6897_08610); glutamate synthase (NADPH) small chain: P6897_08605.
  L-Glutamine => L-Glutamate. 2 L-Glutamate + NADP+ <=> L-Glutamine + 2-Oxoglutarate + NADPH + H+ (R00114, EC 1.4.1.13). Catalysed by glutamate synthase (NADPH) large chain: gltB; glutamate synthase (NADPH) small chain: P6897_08605.
